pair3_60-190GAP (csiro/PLUM): Alternate Carbon Metabolism
Organism: Pseudomonas aeruginosa PAO1
22 reactions and 31 genes.
The model file names no subsystems; reactions are grouped by the subsystem or pathway that their identifiers have in BiGG, VMH, KEGG or MetaCyc, so a group may be only a fragment of its pathway.

1. arabinose-5-phosphate isomerase, EC 5.3.1.13
   D-Ribulose 5-phosphate <-> D-Arabinose 5-phosphate  (cytosol)
   Genes: PA4457

2. N-acetylglucosamine-6-phosphate deacetylase, EC 3.5.1.25
   N-Acetyl-D-glucosamine 6-phosphate + H2O -> Acetate + D-Glucosamine 6-phosphate  (cytosol)
   Genes: PA3758

3. alcohol dehydrogenase (glycerol), EC 1.1.1.21, 1.1.1.72
   D-Glyceraldehyde + H+ + Nicotinamide adenine dinucleotide - reduced <-> Glycerol + Nicotinamide adenine dinucleotide  (cytosol)
   Genes: adhC [PA3629]

4. glycerol kinase, EC 2.7.1.30
   ATP + Glycerol -> ADP + sn-Glycerol 3-phosphate + H+  (cytosol)
   Genes: glpK [PA3582] or PA3579 or PA1487

5. glycerol-3-phosphate dehydrogenase (NADP), EC 1.1.1.94
   sn-Glycerol 3-phosphate + Nicotinamide adenine dinucleotide phosphate <-> Dihydroxyacetone phosphate + H+ + Nicotinamide adenine dinucleotide phosphate - reduced  (cytosol)
   Genes: gpsA [PA1614]

6. L-fuculose 1-phosphate aldolase, EC 4.1.2.17
   L-Fuculose 1-phosphate <-> Dihydroxyacetone phosphate + L-Lactaldehyde  (cytosol)
   Genes: PA1683

7. aldehyde dehydrogenase (acetaldehyde, NAD), EC 1.2.1.3, 1.2.1.5
   Acetaldehyde + H2O + Nicotinamide adenine dinucleotide -> Acetate + 2 H+ + Nicotinamide adenine dinucleotide - reduced  (cytosol)
   Genes: exaC [PA1984] or PA4022 or PA0219 or PA5312

8. fatty acid oxidation (Butanoyl-CoA )
   Butanoyl-CoA + FAD + H2O + Nicotinamide adenine dinucleotide -> Acetoacetyl-CoA + FADH2 + H+ + Nicotinamide adenine dinucleotide - reduced  (cytosol)

9. gluconokinase, EC 2.7.1.12
   ATP + D-Gluconate -> 6-Phospho-D-gluconate + ADP + H+  (cytosol)
   Genes: PA2321 or PA2321

10. mannitol-1-phosphate 5-dehydrogenase, EC 1.1.1.17
   D-Mannitol 1-phosphate + Nicotinamide adenine dinucleotide <-> D-Fructose 6-phosphate + H+ + Nicotinamide adenine dinucleotide - reduced  (cytosol)
   Genes: mtlD [PA2342]

11. mannose-6-phosphate isomerase, EC 5.3.1.8
   D-Mannose 6-phosphate <-> D-Fructose 6-phosphate  (cytosol)
   Genes: wbpW [PA5452] or algA [PA3551]

12. methylmalonyl-CoA epimerase, EC 5.1.99.1
   (R)-Methylmalonyl-CoA <-> (S)-Methylmalonyl-CoA  (cytosol)

13. methylmalonyl-CoA mutase
   (R)-Methylmalonyl-CoA -> Succinyl-CoA  (cytosol)

14. Phosphofructokinase, EC 2.7.1.11, 2.7.1.144, 2.7.1.56
   ATP + D-Tagatose 6-phosphate -> ADP + H+ + D-Tagatose 1,6-biphosphate  (cytosol)
   Genes: fruK [PA3561]

15. phosphoglycolate phosphatase, EC 3.1.3.18
   2-Phosphoglycolate + H2O -> Glycolate + Phosphate  (cytosol)
   Genes: PA3172 or PA3941 or PA0608

16. phosphomannomutase, EC 5.4.2.8
   D-Mannose 1-phosphate <-> D-Mannose 6-phosphate  (cytosol)
   Genes: algC [PA5322]

17. ribokinase, EC 2.7.1.15
   ATP + D-Ribose -> ADP + H+ + alpha-D-Ribose 5-phosphate  (cytosol)
   Genes: rbsK [PA1950]

18. alpha,alpha-trehalase, EC 3.2.1.28
   H2O + Trehalose -> 2 D-Glucose  (cytosol)
   Genes: treA [PA2416]

19. UDPglucose 4-epimerase, EC 5.1.3.2
   UDPglucose <-> UDPgalactose  (cytosol)
   Genes: wbpM [PA3141] or galE [PA1384] or wbpK [PA3146] or PA4068

20. UDPglucose--hexose-1-phosphate uridylyltransferase, EC 2.7.7.12
   alpha-D-Galactose 1-phosphate + UDPglucose <-> D-Glucose 1-phosphate + UDPgalactose  (cytosol)
   Genes: galU [PA2023]

21. phosphoglucomutase, EC 5.4.2.2, 5.4.2.5, 5.4.2.8
   D-Glucose 1-phosphate <-> D-Glucose 6-phosphate  (cytosol)
   Genes: algC [PA5322] or pgm [PA5131]

22. xylulokinase, EC 2.7.1.17
   ATP + D-Xylulose -> ADP + H+ + D-Xylulose 5-phosphate  (cytosol)
   Genes: PA3024 or mtlY [PA2343]

Genes: PA4457, PA3758, adhC, exaC, PA4022, PA0219, PA5312, PA1683, gpsA, glpK, PA3579, PA1487, PA2321, mtlD, wbpW, algA, fruK, PA3172, PA3941, PA0608, algC, pgm, rbsK, treA, wbpM, galE, wbpK, PA4068, galU, PA3024, mtlY